One subsystem of 1496.6009.PATRIC.KEGGprot.bhi (csbl/cdifficile_diet_interactions), a genome-scale metabolic model of an organism or community that the file does not name: 4 reactions and 4 genes.
The model file names no subsystems; reactions are grouped by the subsystem or pathway that their identifiers have in BiGG, VMH, KEGG or MetaCyc, so a group may be only a fragment of its pathway.
The model names genes by KEGG entries, such as btrh:F543_17070. These are probably homologs, not this organism's own genes.

1. Endotoxin Synthesis (myristoyl transferase), EC 2.3.1.-
   kdo2-lipid a + ACP <-> Lauroyl-KDO2-lipid IV(A) + Myristoyl-ACP  (cytosol)
   Genes: btrh:F543_17070

2. Udp-2,3-Bis(3-Hydroxytetradecanoyl)Glucosamine:2,3-Bis-(3-Hydroxytetradecanoyl)-Alpha-D-Glucosaminyl-1-Phosphate 2,3-Bis(3-Hydroxytetradecanoyl)-Glucosaminyltransferase, EC 2.4.1.182
   UDP-2,3-bis(3-hydroxytetradecanoyl)glucosamine + Lipid X <-> Lipid A disaccharide + UDP  (cytosol)
   Genes: bacc:BRDCF_p905

3. 3-Deoxy-Manno-Octulosonate-8-Phosphatase, EC 3.1.3.45
   3-Deoxy-D-manno-octulosonate8-phosphate + H2O -> Phosphate + KDO  (cytosol)
   Genes: era:ERE_05920

4. CTP:3-deoxy-D-manno-octulosonate cytidylyltransferase, EC 2.7.7.38
   KDO + CTP -> CMP-KDO + PPi + H+  (cytosol)
   Genes: cmed:FE773_05215

Genes: btrh:F543_17070, bacc:BRDCF_p905, cmed:FE773_05215, era:ERE_05920

Subsystem: Lipopolysaccharide biosynthesis